# Cardiolipin Biosynthesis CL(18:4(6Z,9Z,12Z,15Z)/18:0/18:2(9Z,12Z)/22:5(7Z,10Z,13Z,16Z,19Z)) (SMP0219516)

Organism: Homo sapiens
Category: Metabolite Pathway / Metabolic

## Summary
Cardiolipin (CL) is an important component of the inner mitochondrial membrane where it constitutes about 20% of the total lipid composition. It is essential for the optimal function of numerous enzymes that are involved in mitochondrial energy metabolism (Wikipedia). Cardiolipin biosynthesis occurs mainly in the mitochondria, but there also exists an alternative synthesis route for CDP-diacylglycerol that takes place in the endoplasmic reticulum. This second route may supplement this pathway. All membrane-localized enzymes are coloured dark green in the image. First, dihydroxyacetone phosphate (or glycerone phosphate) from glycolysis is used by the cytosolic enzyme glycerol-3-phosphate dehydrogenase [NAD(+)] to synthesize sn-glycerol 3-phosphate. Second, the mitochondrial outer membrane enzyme glycerol-3-phosphate acyltransferase esterifies an acyl-group to the sn-1 position of sn-glycerol 3-phosphate to form 1-acyl-sn-glycerol 3-phosphate (lysophosphatidic acid or LPA). Third, the enzyme 1-acyl-sn-glycerol-3-phosphate acyltransferase converts LPA into phosphatidic acid (PA or 1,2-diacyl-sn-glycerol 3-phosphate) by esterifying an acyl-group to the sn-2 position of the glycerol backbone. PA is then transferred to the inner mitochondrial membrane to continue cardiolipin synthesis. Fourth, magnesium-dependent phosphatidate cytidylyltransferase catalyzes the conversion of PA into CDP-diacylglycerol. Fifth, CDP-diacylglycerol--glycerol-3-phosphate 3-phosphatidyltransferase synthesizes phosphatidylglycerophosphate (PGP). Sixth, phosphatidylglycerophosphatase and protein-tyrosine phosphatase dephosphorylates PGP to form phosphatidylglycerol (PG). Last, cardiolipin synthase catalyzes the synthesis of cardiolipin by transferring a phosphatidyl group from a second CDP-diacylglycerol to PG. It requires a divalent metal cation cofactor.

## Reactions among these elements
1. Dihydroxyacetone phosphate + NADH => Glycerol 3-phosphate + NAD; catalyst: Glycerol-3-phosphate dehydrogenase [NAD(+)], cytoplasmic (GPD1)
2. Stearidonoyl-CoA + Glycerol 3-phosphate => Coenzyme A + LysoPA(18:4(6Z,9Z,12Z,15Z)/0:0); catalyst: Glycerol-3-phosphate acyltransferase (GPAM)

## Proteins
Glycerol-3-phosphate dehydrogenase [NAD(+)], cytoplasmic (GPD1, P21695); 1-Acyl-sn-glycerol-3-phosphate acyltransferase epsilon (AGPAT5, Q9NUQ2); Phosphatidate cytidylyltransferase 2 (CDS2, O95674); CDP-diacylglycerol--glycerol-3-phosphate 3-phosphatidyltransferase, mitochondrial (PGS1, Q32NB8); Phosphatidylglycerophosphatase and protein-tyrosine phosphatase 1 (PTPMT1, Q8WUK0); Cardiolipin synthase (CRLS1, Q9UJA2); Glycerol-3-phosphate acyltransferase

## Genes in the diagram
GPAM

## Metabolites
CDP-DG(18:2(9Z,12Z)/22:5(7Z,10Z,13Z,16Z,19Z)); Coenzyme A; Cytidine monophosphate; Cytidine triphosphate; Dihydroxyacetone phosphate; Glycerol 3-phosphate; Hydrogen Ion; LysoPA(18:4(6Z,9Z,12Z,15Z)/0:0); NAD; NADH; PA(18:4(6Z,9Z,12Z,15Z)/18:0); PG(16:0/16:0); Phosphate; Pyrophosphate; Stearidonoyl-CoA; Stearoyl-CoA; Water

## References
PMID 16678169, PMID 21173190, PMID 22409430, PMID 18238778, PMID 16460752, PMID 24549054, PMID 7772607, PMID 14702039, PMID 17974005